Path2Models BMID000000142570: Zeatin biosynthesis
Organism: Pseudomonas putida (strain DOT-T1E)
1 reaction and 1 gene.
The model assigns no subsystems; reactions are grouped by the KEGG pathway of their KEGG reaction, so a group may be only a fragment of its pathway. Arrows are two-way because the pipeline did not curate directions.

- Dimethylallyl diphosphate + polynucleotide <-> diphosphate(3-) + tRNA containing 6-isopentenyladenosine in the intracellular. delta2-isopentenyl-diphosphate:tRNA isopentenyltransferase (EC 2.5.1.75, 2.5.1.8), encoded by T1E_2596.